Ubiquinone and other terpenoid-quinone biosynthesis in Saccharomyces cerevisiae S288C
Subsystem of Model Exported from COBRA Toolbox (hongzhonglu/yeast_GEM_multi_omics_analysis), a genome-scale metabolic model of Saccharomyces cerevisiae S288C. It holds 5 reactions and 3 genes.

reaction | equation | compartment | EC | gene rule | PMID
r_0043: 3-hexaprenyl-4,5-dihydroxybenzoate hydroxylase | 3-hexaprenyl-4-hydroxybenzoic acid + 0.5 oxygen => 3-hexaprenyl-4,5-dihydroxybenzoic acid | cytoplasm | - | YAH1 or ARH1 | -
r_0070: 4-hydroxybenzoate formation | 4-hydroxybenzoyl-CoA + H2O => 4-hydroxybenzoate + CoA + H+ | cytoplasm | - | - | -
r_0461: geranylgeranyltranstransferase | geranylgeranyl diphosphate + isopentenyl diphosphate => diphosphate + pentaprenyl diphosphate | cytoplasm | - | - | -
r_1685: chorismate pyruvate lyase | chorismate => 4-hydroxybenzoate + pyruvate | cytoplasm | - | - | -
r_4158: NADPH2:quinone oxidoreductase | H+ + NADPH + 2 quinone <=> NADP(+) + 2 1,4-benzosemiquinone | cytoplasm | - | ZTA1 | -

Genes: YAH1, ARH1, ZTA1